One subsystem of AGORA 1.03 Clostridium tyrobutyricum DSM 2637 = ATCC 25755 = JCM 11008, a genome-scale metabolic model of Clostridium tyrobutyricum DSM 2637 = ATCC 25755 = JCM 11008: 154 reactions and 123 genes.

1. 2-Demethylmenaquinone 8 uptake via ABC transporter
   2-Demethylmenaquinone 8 [extracellular space] + ATP [cytosol] + H2O [cytosol] => 2-Demethylmenaquinone 8 [cytosol] + ADP [cytosol] + H+ [cytosol] + phosphate [cytosol]

2. 3-Methyl-2-oxopentanoate transport via proton symport reversible
   3-methyl-2-oxopentanoate [extracellular space] + H+ [extracellular space] <=> 3-methyl-2-oxopentanoate [cytosol] + H+ [cytosol]

3. Acetoacetate Transport via Proton Symport
   acetoacetate [extracellular space] + H+ [extracellular space] <=> acetoacetate [cytosol] + H+ [cytosol]
   Genes: g.207086.CDS.2049

4. Acetaldehyde Reversible Transport
   acetaldehyde [extracellular space] <=> acetaldehyde [cytosol]

5. N-Acetyl-D-glucosamine transport via PEP:Pyr PTS
   N-acetyl-D-glucosamine [extracellular space] + Phosphoenolpyruvate [cytosol] => N-acetyl-D-glucosamine 6-phosphate(2-) [cytosol] + pyruvate [cytosol]
   Genes: unknown genes and g.207086.CDS.662 and g.207086.CDS.2081

6. Acetate Reversible Transport via Proton Symport
   acetate [extracellular space] + H+ [extracellular space] <=> acetate [cytosol] + H+ [cytosol]

7. Adenosylcobalamin transport via ABC system
   Adenosylcobalamin [extracellular space] + ATP [cytosol] + H2O [cytosol] => Adenosylcobalamin [cytosol] + ADP [cytosol] + H+ [cytosol] + phosphate [cytosol]
   Genes: g.207086.CDS.1691 and unknown gene and g.207086.CDS.1067

8. L-alanyl-L-aspartate transport via ABC system
   L-alanyl-L-aspartate [extracellular space] + ATP [cytosol] + H2O [cytosol] => ADP [cytosol] + L-alanyl-L-aspartate [cytosol] + H+ [cytosol] + phosphate [cytosol]
   Genes: g.207086.CDS.1840 or g.207086.CDS.1660 or g.207086.CDS.1342 or g.207086.CDS.530

9. L-alanyl-L-glutamine transport via ABC system
   L-alanyl-L-glutamine [extracellular space] + ATP [cytosol] + H2O [cytosol] => ADP [cytosol] + L-alanyl-L-glutamine [cytosol] + H+ [cytosol] + phosphate [cytosol]
   Genes: g.207086.CDS.1840 or g.207086.CDS.1660 or g.207086.CDS.1342 or g.207086.CDS.530

10. L-alanyl-L-glutamate transport via ABC system
   L-alanyl-L-glutamate [extracellular space] + ATP [cytosol] + H2O [cytosol] => ADP [cytosol] + L-alanyl-L-glutamate [cytosol] + H+ [cytosol] + phosphate [cytosol]
   Genes: g.207086.CDS.1840 or g.207086.CDS.1660 or g.207086.CDS.1342 or g.207086.CDS.530

11. L-alanylglycine transport via ABC system
   L-alanylglycine [extracellular space] + ATP [cytosol] + H2O [cytosol] => ADP [cytosol] + L-alanylglycine [cytosol] + H+ [cytosol] + phosphate [cytosol]
   Genes: g.207086.CDS.1840 or g.207086.CDS.1660 or g.207086.CDS.1342 or g.207086.CDS.530

12. L-alanyl-L-histidine transport via ABC system
   L-alanyl-L-histidine [extracellular space] + ATP [cytosol] + H2O [cytosol] => ADP [cytosol] + L-alanyl-L-histidine [cytosol] + H+ [cytosol] + phosphate [cytosol]
   Genes: g.207086.CDS.1840 or g.207086.CDS.1660 or g.207086.CDS.1342 or g.207086.CDS.530

13. L-alanyl-L-leucine transport via ABC system
   L-alanyl-L-leucine [extracellular space] + ATP [cytosol] + H2O [cytosol] => ADP [cytosol] + L-alanyl-L-leucine [cytosol] + H+ [cytosol] + phosphate [cytosol]
   Genes: g.207086.CDS.1840 or g.207086.CDS.1660 or g.207086.CDS.1342 or g.207086.CDS.530

14. L-alanyl-L-threonine transport via ABC system
   L-alanyl-L-threonine [extracellular space] + ATP [cytosol] + H2O [cytosol] => ADP [cytosol] + L-alanyl-L-threonine [cytosol] + H+ [cytosol] + phosphate [cytosol]
   Genes: g.207086.CDS.1840 or g.207086.CDS.1660 or g.207086.CDS.1342 or g.207086.CDS.530

15. L-Alanine Reversible Transport via Proton Symport
   L-alanine [extracellular space] + H+ [extracellular space] <=> L-alanine [cytosol] + H+ [cytosol]

16. AMP transport in via proton symport, irreversible
   AMP [extracellular space] + H+ [extracellular space] => AMP [cytosol] + H+ [cytosol]

17. arbutin transport via PEP:Pyr PTS
   Arbutin [extracellular space] + Phosphoenolpyruvate [cytosol] => Arbutin 6-phosphate [cytosol] + pyruvate [cytosol]
   Genes: g.207086.CDS.1181 and g.207086.CDS.662 and g.207086.CDS.2081 and g.207086.CDS.1181 and g.207086.CDS.1181

18. L-arabinose transport via ABC system, EC 3.6.3.17
   L-arabinose [extracellular space] + ATP [cytosol] + H2O [cytosol] => ADP [cytosol] + L-arabinose [cytosol] + H+ [cytosol] + phosphate [cytosol]
   Genes: g.207086.CDS.2577

19. L arginine transport in via proton symport
   L-argininium(1+) [extracellular space] + H+ [extracellular space] => L-argininium(1+) [cytosol] + H+ [cytosol]
   Genes: g.207086.CDS.2896 or g.207086.CDS.2165

20. arsenobetaine transport in via ABC system
   Arsenobetaine [extracellular space] + ATP [cytosol] + H2O [cytosol] => ADP [cytosol] + Arsenobetaine [cytosol] + H+ [cytosol] + phosphate [cytosol]
   Genes: g.207086.CDS.1275 and unknown gene and g.207086.CDS.1650

21. L-asparagine reversible transport via proton symport
   L-asparagine [extracellular space] + H+ [extracellular space] <=> L-asparagine [cytosol] + H+ [cytosol]

22. L-aspartate reversible transport via proton symport
   L-aspartate(1-) [extracellular space] + H+ [extracellular space] <=> L-aspartate(1-) [cytosol] + H+ [cytosol]

23. Transport of (R)-3-hydroxybutanoate [extraorganism-cytosol](passive)
   (R)-3-hydroxybutyrate [extracellular space] <=> (R)-3-hydroxybutyrate [cytosol]
   Genes: g.207086.CDS.2792

24. Biotin transport via ABC system
   ATP [cytosol] + Biotin [extracellular space] + H2O [cytosol] => ADP [cytosol] + Biotin [cytosol] + H+ [cytosol] + phosphate [cytosol]
   Genes: g.207086.CDS.2472 or g.207086.CDS.178

25. butanesulfonate transport via ABC system
   ATP [cytosol] + butanesulfonate [extracellular space] + H2O [cytosol] => ADP [cytosol] + butanesulfonate [cytosol] + H+ [cytosol] + phosphate [cytosol]
   Genes: (g.207086.CDS.1402 or g.207086.CDS.1038) and (g.207086.CDS.697 or g.207086.CDS.2505 or g.207086.CDS.1439 or g.207086.CDS.1611) and (g.207086.CDS.2673 or g.207086.CDS.1765 or g.207086.CDS.1628)

26. Butyrate Transport via Proton Symport, Reversible
   butyrate [extracellular space] + H+ [extracellular space] <=> butyrate [cytosol] + H+ [cytosol]
   Genes: g.207086.CDS.2049

27. Calcium transport via proton antiport, irreversible
   calcium(2+) [extracellular space] + H+ [cytosol] => calcium(2+) [cytosol] + H+ [extracellular space]
   Genes: unknown gene

28. Cob(1)alamin transport via ABC system, EC 3.6.3.33
   ATP [cytosol] + Cob(I)alamin [extracellular space] + H2O [cytosol] => ADP [cytosol] + Cob(I)alamin [cytosol] + H+ [cytosol] + phosphate [cytosol]
   Genes: g.207086.CDS.1067 and g.207086.CDS.1691 and unknown genes

29. Cob(II)alamin transport via ABC system
   ATP [cytosol] + Cob(II)alamin [extracellular space] + H2O [cytosol] => ADP [cytosol] + Cob(II)alamin [cytosol] + H+ [cytosol] + phosphate [cytosol]
   Genes: unknown gene and g.207086.CDS.1691 and g.207086.CDS.1067

30. cadmium transport out via ABC system, EC 3.6.3.3, 3.6.3.46
   ATP [cytosol] + Cadmium [cytosol] + H2O [cytosol] => ADP [cytosol] + Cadmium [extracellular space] + H+ [cytosol] + phosphate [cytosol]
   Genes: g.207086.CDS.2154 or g.207086.CDS.2417 or g.207086.CDS.2260

31. L-cysteinylglycine transport via ABC system
   ATP [cytosol] + L-cysteinylglycine [extracellular space] + H2O [cytosol] => ADP [cytosol] + L-cysteinylglycine [cytosol] + H+ [cytosol] + phosphate [cytosol]
   Genes: g.207086.CDS.1840 or g.207086.CDS.1660 or g.207086.CDS.1342 or g.207086.CDS.530

32. CO2 Transporter via Diffusion
   CO2 [extracellular space] <=> CO2 [cytosol]
   Genes: unknown gene

33. Crotono-betaine ABC transport
   ATP [cytosol] + crotonobetaine [extracellular space] + H2O [cytosol] => ADP [cytosol] + crotonobetaine [cytosol] + H+ [cytosol] + phosphate [cytosol]
   Genes: unknown gene and g.207086.CDS.1275 and g.207086.CDS.1650

34. L-cysteine reversible transport via proton symport
   L-cysteine [extracellular space] + H+ [extracellular space] <=> L-cysteine [cytosol] + H+ [cytosol]

35. D-Alanine Transport via Proton Symport
   D-alanine [extracellular space] + H+ [extracellular space] <=> D-alanine [cytosol] + H+ [cytosol]
   Genes: (g.207086.CDS.1083 or g.207086.CDS.2817) or (unknown gene and (g.207086.CDS.1083 or g.207086.CDS.2817))

36. deoxycytidine transport in via proton symport reversible
   Deoxycytidine [extracellular space] + H+ [extracellular space] <=> Deoxycytidine [cytosol] + H+ [cytosol]

37. 2-dehydro-3-deoxy-D-gluconate transport via proton symport, reversible
   2-Dehydro-3-deoxy-D-gluconate [extracellular space] + H+ [extracellular space] <=> 2-Dehydro-3-deoxy-D-gluconate [cytosol] + H+ [cytosol]
   Genes: g.207086.CDS.1464

38. d_Serine transport via proton symport
   H+ [extracellular space] + D-serine [extracellular space] <=> H+ [cytosol] + D-serine [cytosol]
   Genes: g.207086.CDS.2817 or g.207086.CDS.1083

39. D-Lactate Transport via Proton Symport
   H+ [extracellular space] + (R)-lactate [extracellular space] <=> H+ [cytosol] + (R)-lactate [cytosol]

40. ethanesulfonate transport via ABC system
   ATP [cytosol] + ethanesulfonate [extracellular space] + H2O [cytosol] => ADP [cytosol] + ethanesulfonate [cytosol] + H+ [cytosol] + phosphate [cytosol]
   Genes: (g.207086.CDS.2673 or g.207086.CDS.1628 or g.207086.CDS.1765) and (g.207086.CDS.1611 or g.207086.CDS.1439 or g.207086.CDS.2505 or g.207086.CDS.697) and (g.207086.CDS.1402 or g.207086.CDS.1038)

41. Ethanol Reversible Transport
   ethanol [extracellular space] <=> ethanol [cytosol]

42. iron (II) transport via ABC system
   ATP [cytosol] + Fe2+ [extracellular space] + H2O [cytosol] => ADP [cytosol] + Fe2+ [cytosol] + H+ [cytosol] + phosphate [cytosol]
   Genes: g.207086.CDS.1847 or g.207086.CDS.1108 or g.207086.CDS.1554

43. iron (III) transport via ABC system, EC 3.6.3.30
   ATP [cytosol] + Fe3+ [extracellular space] + H2O [cytosol] => ADP [cytosol] + Fe3+ [cytosol] + H+ [cytosol] + phosphate [cytosol]
   Genes: unknown gene

44. Folate transport via proton simport
   Folate [extracellular space] + H+ [extracellular space] <=> Folate [cytosol] + H+ [cytosol]
   Genes: unknown gene

45. formate transport in via proton symport
   Formate [extracellular space] + H+ [extracellular space] <=> Formate [cytosol] + H+ [cytosol]

46. D-fructose transport via PEP:Pyr PTS
   D-Fructose [extracellular space] + Phosphoenolpyruvate [cytosol] => D-Fructose 1-phosphate [cytosol] + pyruvate [cytosol]
   Genes: g.207086.CDS.1613 and g.207086.CDS.662 and g.207086.CDS.1613 and g.207086.CDS.2081 and g.207086.CDS.1613

47. Galactitol transport via PEP:Pyr PTS
   galactitol [extracellular space] + Phosphoenolpyruvate [cytosol] => Galactitol 1-phosphate [cytosol] + pyruvate [cytosol]
   Genes: (g.207086.CDS.326 or g.207086.CDS.1844) and (g.207086.CDS.1593 or g.207086.CDS.683) and g.207086.CDS.662 and g.207086.CDS.1433 and g.207086.CDS.2081

48. D-glucosamine transport via PEP:Pyr PTS
   D-Glucosamine [extracellular space] + Phosphoenolpyruvate [cytosol] => D-Glucosamine 6-phosphate [cytosol] + pyruvate [cytosol]
   Genes: g.207086.CDS.662 and g.207086.CDS.2081

49. gbbtn[c] ABC transport
   ATP [cytosol] + gamma-butyrobetaine [extracellular space] + H2O [cytosol] => ADP [cytosol] + gamma-butyrobetaine [cytosol] + H+ [cytosol] + phosphate [cytosol]
   Genes: g.207086.CDS.1650 and g.207086.CDS.1275 and unknown gene

50. Glycoaldehydye reversible transport
   glycolaldehyde [extracellular space] <=> glycolaldehyde [cytosol]

51. D-glucose transport via ABC system, EC 3.6.3.17
   ATP [cytosol] + D-glucose [extracellular space] + H2O [cytosol] => ADP [cytosol] + D-glucose [cytosol] + H+ [cytosol] + phosphate [cytosol]
   Genes: g.207086.CDS.2577

52. D-glucose transport via PEP:Pyr PTS
   D-glucose [extracellular space] + Phosphoenolpyruvate [cytosol] => D-Glucose 6-phosphate [cytosol] + pyruvate [cytosol]
   Genes: ((g.207086.CDS.2733 or g.207086.CDS.2367) and (g.207086.CDS.2367 or g.207086.CDS.2733) and (g.207086.CDS.2367 or g.207086.CDS.2733)) or ((g.207086.CDS.2733 or g.207086.CDS.2367) and g.207086.CDS.662 and (g.207086.CDS.2367 or g.207086.CDS.2733) and (g.207086.CDS.2367 or g.207086.CDS.2733) and g.207086.CDS.2081)

53. L-glutamine transport via ABC system, EC 3.6.3.21
   ATP [cytosol] + L-glutamine [extracellular space] + H2O [cytosol] => ADP [cytosol] + L-glutamine [cytosol] + H+ [cytosol] + phosphate [cytosol]
   Genes: (g.207086.CDS.921 or g.207086.CDS.955) and g.207086.CDS.254 and (g.207086.CDS.16 or g.207086.CDS.368)

54. L-glutamine reversible transport via proton symport
   L-glutamine [extracellular space] + H+ [extracellular space] <=> L-glutamine [cytosol] + H+ [cytosol]

55. L-glutamate transport via proton symport, reversible
   L-glutamate(1-) [extracellular space] + H+ [extracellular space] <=> L-glutamate(1-) [cytosol] + H+ [cytosol]
   Genes: g.207086.CDS.1386 or g.207086.CDS.2774

56. Glycyl-L-asparagine transport via ABC system
   ATP [cytosol] + Glycyl-L-asparagine [extracellular space] + H2O [cytosol] => ADP [cytosol] + Glycyl-L-asparagine [cytosol] + H+ [cytosol] + phosphate [cytosol]
   Genes: g.207086.CDS.1840 or g.207086.CDS.1660 or g.207086.CDS.1342 or g.207086.CDS.530

57. Glycyl-L-aspartate transport via ABC system
   ATP [cytosol] + Glycyl-L-aspartate [extracellular space] + H2O [cytosol] => ADP [cytosol] + Glycyl-L-aspartate [cytosol] + H+ [cytosol] + phosphate [cytosol]
   Genes: g.207086.CDS.1840 or g.207086.CDS.1660 or g.207086.CDS.1342 or g.207086.CDS.530

58. Glycine betaine transport via ABC system
   ATP [cytosol] + glycine betaine [extracellular space] + H2O [cytosol] => ADP [cytosol] + glycine betaine [cytosol] + H+ [cytosol] + phosphate [cytosol]
   Genes: (g.207086.CDS.1275 and unknown gene and g.207086.CDS.1650) or (g.207086.CDS.1929 or g.207086.CDS.1161) or g.207086.CDS.1325

59. sn-Glycerol 3-phosphate transport via ABC system, EC 3.6.3.20
   ATP [cytosol] + Glycerol 3-phosphate [extracellular space] + H2O [cytosol] => ADP [cytosol] + Glycerol 3-phosphate [cytosol] + H+ [cytosol] + phosphate [cytosol]
   Genes: (g.207086.CDS.2706 or g.207086.CDS.2025) or g.207086.CDS.2407 or g.207086.CDS.2237

60. Gly-Cys ABC transporter
   ATP [cytosol] + Gly-Cys [extracellular space] + H2O [cytosol] => ADP [cytosol] + Gly-Cys [cytosol] + H+ [cytosol] + phosphate [cytosol]
   Genes: g.207086.CDS.1840 or g.207086.CDS.1660 or g.207086.CDS.1342 or g.207086.CDS.530

61. Glycerol Transport via Channel
   Glycerol [cytosol] <=> Glycerol [extracellular space]
   Genes: g.207086.CDS.1856

62. Glycyl-L-glutamine transport via ABC system
   ATP [cytosol] + Glycyl-L-glutamine [extracellular space] + H2O [cytosol] => ADP [cytosol] + Glycyl-L-glutamine [cytosol] + H+ [cytosol] + phosphate [cytosol]
   Genes: g.207086.CDS.1840 or g.207086.CDS.1660 or g.207086.CDS.1342 or g.207086.CDS.530

63. Glycyl-L-glutamate transport via ABC system
   ATP [cytosol] + Glycyl-L-glutamate [extracellular space] + H2O [cytosol] => ADP [cytosol] + Glycyl-L-glutamate [cytosol] + H+ [cytosol] + phosphate [cytosol]
   Genes: g.207086.CDS.1840 or g.207086.CDS.1660 or g.207086.CDS.1342 or g.207086.CDS.530

64. Transport of Glycylleucine by the Apical Pept1 Amino Acid Transporters
   Glycylleucine [extracellular space] + H+ [extracellular space] => Glycylleucine [cytosol] + H+ [cytosol]
   Genes: g.207086.CDS.1840 or g.207086.CDS.1660 or g.207086.CDS.1342 or g.207086.CDS.530

65. Glycyl-L-methionine transport via ABC system
   ATP [cytosol] + Glycyl-L-methionine [extracellular space] + H2O [cytosol] => ADP [cytosol] + Glycyl-L-methionine [cytosol] + H+ [cytosol] + phosphate [cytosol]
   Genes: g.207086.CDS.1840 or g.207086.CDS.1660 or g.207086.CDS.1342 or g.207086.CDS.530

66. Glycyl-L-phenylalanine transport via ABC system
   ATP [cytosol] + Glycylphenylalanine [extracellular space] + H2O [cytosol] => ADP [cytosol] + Glycylphenylalanine [cytosol] + H+ [cytosol] + phosphate [cytosol]
   Genes: g.207086.CDS.1840 or g.207086.CDS.1660 or g.207086.CDS.1342 or g.207086.CDS.530

67. Glycyl-L-proline transport via ABC system
   ATP [cytosol] + Glycylproline [extracellular space] + H2O [cytosol] => ADP [cytosol] + Glycylproline [cytosol] + H+ [cytosol] + phosphate [cytosol]
   Genes: g.207086.CDS.1840 or g.207086.CDS.1660 or g.207086.CDS.1342 or g.207086.CDS.530

68. Glycyl-L-tyrosine transport via ABC system
   ATP [cytosol] + Glycyl-L-tyrosine [extracellular space] + H2O [cytosol] => ADP [cytosol] + Glycyl-L-tyrosine [cytosol] + H+ [cytosol] + phosphate [cytosol]
   Genes: g.207086.CDS.1840 or g.207086.CDS.1660 or g.207086.CDS.1342 or g.207086.CDS.530

69. Glycine Reversible Transport via Proton Symport
   Glycine [extracellular space] + H+ [extracellular space] <=> Glycine [cytosol] + H+ [cytosol]
   Genes: g.207086.CDS.1083 or g.207086.CDS.2817

70. glutathione transport
   Reduced glutathione [extracellular space] => Reduced glutathione [cytosol]

71. guanine transport in via proton symport
   Guanine [extracellular space] + H+ [extracellular space] => Guanine [cytosol] + H+ [cytosol]

72. H2O Transport via Diffusion
   H2O [extracellular space] <=> H2O [cytosol]
   Genes: unknown gene

73. h2s transport (diffusion)
   Hydrogen sulfide [extracellular space] <=> Hydrogen sulfide [cytosol]

74. hydrogen transport
   Hydrogen [cytosol] <=> Hydrogen [extracellular space]

75. Heme transport via ABC system, EC 3.6.3.41
   ATP [cytosol] + H2O [cytosol] + Protoheme [extracellular space] => ADP [cytosol] + H+ [cytosol] + Protoheme [cytosol] + phosphate [cytosol]
   Genes: unknown gene

76. hexanesulfonate transport via ABC system
   ATP [cytosol] + H2O [cytosol] + hexanesulfonate [extracellular space] => ADP [cytosol] + H+ [cytosol] + hexanesulfonate [cytosol] + phosphate [cytosol]
   Genes: (g.207086.CDS.2673 or g.207086.CDS.1765 or g.207086.CDS.1628) and (g.207086.CDS.1439 or g.207086.CDS.1611 or g.207086.CDS.697 or g.207086.CDS.2505) and (g.207086.CDS.1402 or g.207086.CDS.1038)

77. Mercury (Hg+2) ABC transporter
   ATP [cytosol] + H2O [cytosol] + Hg2+ [cytosol] => ADP [cytosol] + H+ [cytosol] + Hg2+ [extracellular space] + phosphate [cytosol]
   Genes: g.207086.CDS.2260 or g.207086.CDS.2417 or g.207086.CDS.2154

78. L-histidine reversible transport via proton symport
   H+ [extracellular space] + L-histidine [extracellular space] <=> H+ [cytosol] + L-histidine [cytosol]

79. Hypoxanthine Transport
   Hypoxanthine [extracellular space] <=> Hypoxanthine [cytosol]
   Genes: g.207086.CDS.685

80. Transport of Inositol via Proton Symport
   H+ [extracellular space] + myo-inositol [extracellular space] <=> H+ [cytosol] + myo-inositol [cytosol]
   Genes: g.207086.CDS.1682 or g.207086.CDS.1919 or g.207086.CDS.1478

81. isethionate transport via ABC system
   ATP [cytosol] + H2O [cytosol] + Isethionic acid [extracellular space] => ADP [cytosol] + H+ [cytosol] + Isethionic acid [cytosol] + phosphate [cytosol]
   Genes: (g.207086.CDS.2673 or g.207086.CDS.1765 or g.207086.CDS.1628) and (g.207086.CDS.2505 or g.207086.CDS.697 or g.207086.CDS.1439 or g.207086.CDS.1611) and (g.207086.CDS.1402 or g.207086.CDS.1038)

82. L-cysteate transport via ABC system
   L-cysteate(1-) [extracellular space] + ATP [cytosol] + H2O [cytosol] => L-cysteate(1-) [cytosol] + ADP [cytosol] + H+ [cytosol] + phosphate [cytosol]
   Genes: (g.207086.CDS.1628 or g.207086.CDS.1765 or g.207086.CDS.2673) and (g.207086.CDS.1611 or g.207086.CDS.1439 or g.207086.CDS.697 or g.207086.CDS.2505) and (g.207086.CDS.1038 or g.207086.CDS.1402)

83. L-leucine reversible transport via proton symport
   H+ [extracellular space] + L-leucine [extracellular space] <=> H+ [cytosol] + L-leucine [cytosol]

84. L-lysine reversible transport via proton symport
   H+ [extracellular space] + L-lysinium(1+) [extracellular space] <=> H+ [cytosol] + L-lysinium(1+) [cytosol]
   Genes: g.207086.CDS.2499

85. L-Lactate Reversible Transport via Proton Symport
   H+ [extracellular space] + (S)-lactate [extracellular space] <=> H+ [cytosol] + (S)-lactate [cytosol]
   Genes: g.207086.CDS.1060

86. maltose transport via ABC system, EC 3.6.3.19
   ATP [cytosol] + H2O [cytosol] + Maltose [extracellular space] => ADP [cytosol] + H+ [cytosol] + Maltose [cytosol] + phosphate [cytosol]
   Genes: g.207086.CDS.2577

87. maltose transport via PEP:Pyr PTS
   Maltose [extracellular space] + Phosphoenolpyruvate [cytosol] => Maltose 6-phosphate [cytosol] + pyruvate [cytosol]
   Genes: g.207086.CDS.2081 and unknown gene and g.207086.CDS.662 and unknown gene

88. mannose transport via ABC transporter
   ATP [cytosol] + H2O [cytosol] + D-Mannose [extracellular space] => ADP [cytosol] + H+ [cytosol] + D-Mannose [cytosol] + phosphate [cytosol]

89. D-mannose transport via PEP:Pyr PTS
   D-Mannose [extracellular space] + Phosphoenolpyruvate [cytosol] => D-Mannose 6-phosphate [cytosol] + pyruvate [cytosol]
   Genes: g.207086.CDS.843 and g.207086.CDS.820 and g.207086.CDS.662 and unknown gene and g.207086.CDS.2081

90. L-methionyl-L-alanine transport via ABC system
   ATP [cytosol] + H2O [cytosol] + L-methionyl-L-alanine [extracellular space] => ADP [cytosol] + H+ [cytosol] + L-methionyl-L-alanine [cytosol] + phosphate [cytosol]
   Genes: g.207086.CDS.1840 or g.207086.CDS.1660 or g.207086.CDS.1342 or g.207086.CDS.530

91. D-methionine transport via ABC system
   ATP [cytosol] + H2O [cytosol] + D-Methionine [extracellular space] => ADP [cytosol] + H+ [cytosol] + D-Methionine [cytosol] + phosphate [cytosol]
   Genes: unknown gene and (g.207086.CDS.2986 or g.207086.CDS.1033) and (g.207086.CDS.2423 or g.207086.CDS.1975)

92. L-methionine S-oxide transport via ABC system
   ATP [cytosol] + H2O [cytosol] + L-Methionine Sulfoxide [extracellular space] => ADP [cytosol] + H+ [cytosol] + L-Methionine Sulfoxide [cytosol] + phosphate [cytosol]
   Genes: unknown gene and (g.207086.CDS.1975 or g.207086.CDS.2423) and (g.207086.CDS.1033 or g.207086.CDS.2986)

93. L-methionine-S-oxide reductase, reversible
   L-Methionine Sulfoxide + Reduced thioredoxin <=> H2O + L-methionine + Oxidized thioredoxin  (cytosol)
   Genes: g.207086.CDS.2384

94. L-methionine reversible transport via proton symport
   H+ [extracellular space] + L-methionine [extracellular space] <=> H+ [cytosol] + L-methionine [cytosol]

95. L-methionine R-oxide transport via ABC system
   ATP [cytosol] + H2O [cytosol] + L-methionine-R-sulfoxide [extracellular space] => ADP [cytosol] + H+ [cytosol] + L-methionine-R-sulfoxide [cytosol] + phosphate [cytosol]
   Genes: unknown gene and (g.207086.CDS.1033 or g.207086.CDS.2986) and (g.207086.CDS.1975 or g.207086.CDS.2423)

96. L-methionine transport via ABC system
   ATP [cytosol] + H2O [cytosol] + L-methionine [extracellular space] => ADP [cytosol] + H+ [cytosol] + L-methionine [cytosol] + phosphate [cytosol]
   Genes: (g.207086.CDS.2986 or g.207086.CDS.1033) and (g.207086.CDS.2423 or g.207086.CDS.1975) and unknown gene

97. mannitol transport via PEP:Pyr PTS
   D-Mannitol [extracellular space] + Phosphoenolpyruvate [cytosol] => D-Mannitol 1-phosphate [cytosol] + pyruvate [cytosol]
   Genes: g.207086.CDS.1568 and g.207086.CDS.662 and g.207086.CDS.1312 and g.207086.CDS.2081 and g.207086.CDS.1312

98. manganese transport in via proton symport
   H+ [extracellular space] + Mn2+ [extracellular space] => H+ [cytosol] + Mn2+ [cytosol]
   Genes: g.207086.CDS.2598

99. molybdate transport via ABC system, EC 3.6.3.29
   ATP [cytosol] + H2O [cytosol] + Molybdate [extracellular space] => ADP [cytosol] + H+ [cytosol] + Molybdate [cytosol] + phosphate [cytosol]
   Genes: g.207086.CDS.2576

100. MOPS transport via ABC system
   ATP [cytosol] + H2O [cytosol] + 3-(n-Morpholino)Propanesulfonic Acid [extracellular space] => ADP [cytosol] + H+ [cytosol] + 3-(n-Morpholino)Propanesulfonic Acid [cytosol] + phosphate [cytosol]
   Genes: (g.207086.CDS.1402 or g.207086.CDS.1038) and (g.207086.CDS.2673 or g.207086.CDS.1765 or g.207086.CDS.1628) and (g.207086.CDS.1611 or g.207086.CDS.1439 or g.207086.CDS.2505 or g.207086.CDS.697)

101. methanesulfonate transport via ABC system (periplasm)
   ATP [cytosol] + H2O [cytosol] + methanesulfonate [extracellular space] => ADP [cytosol] + H+ [cytosol] + methanesulfonate [cytosol] + phosphate [cytosol]
   Genes: (g.207086.CDS.1628 or g.207086.CDS.1765 or g.207086.CDS.2673) and (g.207086.CDS.697 or g.207086.CDS.2505 or g.207086.CDS.1611 or g.207086.CDS.1439) and (g.207086.CDS.1038 or g.207086.CDS.1402)

102. Nitrogen transport, diffusion
   Nitrogen [extracellular space] <=> Nitrogen [cytosol]

103. Nicotinic acid transport by proton symport reversible
   H+ [cytosol] + Nicotinate [cytosol] <=> H+ [extracellular space] + Nicotinate [extracellular space]

104. Sodium Proton Antiporter (H:Na Is 1:1)
   H+ [extracellular space] + Sodium [cytosol] <=> H+ [cytosol] + Sodium [extracellular space]
   Genes: g.207086.CDS.1906 or (g.207086.CDS.1906 and unknown gene)

105. Transport of Ammonium ion
   Ammonium [extracellular space] <=> Ammonium [cytosol]
   Genes: g.207086.CDS.1490

106. nitrite transport in via proton symport, reversible
   H+ [extracellular space] + Nitrite [extracellular space] <=> H+ [cytosol] + Nitrite [cytosol]
   Genes: g.207086.CDS.1104

107. nitrate transport via ABC system
   ATP [cytosol] + H2O [cytosol] + Nitrate [extracellular space] => ADP [cytosol] + H+ [cytosol] + Nitrate [cytosol] + phosphate [cytosol]
   Genes: g.207086.CDS.2141 or g.207086.CDS.337

108. nitrate transport in via proton symport
   H+ [extracellular space] + Nitrate [extracellular space] => H+ [cytosol] + Nitrate [cytosol]
   Genes: g.207086.CDS.1104

109. O2 Transport (Diffusion)
   O2 [extracellular space] <=> O2 [cytosol]
   Genes: unknown gene

110. Octadecanoate transport via proton symport
   H+ [extracellular space] + octadecanoate (n-C18:0) [extracellular space] => H+ [cytosol] + octadecanoate (n-C18:0) [cytosol]
   Genes: unknown gene

111. Lead (Pb+2) ABC transporter
   ATP [cytosol] + H2O [cytosol] + Lead [cytosol] => ADP [cytosol] + H+ [cytosol] + Lead [extracellular space] + phosphate [cytosol]
   Genes: g.207086.CDS.2154 or g.207086.CDS.2417 or g.207086.CDS.2260

112. L-phenylalanine reversible transport via proton symport
   H+ [extracellular space] + L-phenylalanine [extracellular space] <=> H+ [cytosol] + L-phenylalanine [cytosol]

113. phosphate transport via ABC system, EC 3.6.3.27
   ATP [cytosol] + H2O [cytosol] + phosphate [extracellular space] => ADP [cytosol] + H+ [cytosol] + 2 phosphate [cytosol]
   Genes: g.207086.CDS.929 and g.207086.CDS.98 and g.207086.CDS.610 and g.207086.CDS.770

114. Transport of Orthophosphate
   H+ [extracellular space] + phosphate [extracellular space] <=> H+ [cytosol] + phosphate [cytosol]
   Genes: g.207086.CDS.404

115. propionate transporter, irreversible
   propionate [cytosol] => propionate [extracellular space]

116. Diphosphate export via proton symport
   H+ [cytosol] + Diphosphate [cytosol] => H+ [extracellular space] + Diphosphate [extracellular space]
   Genes: g.207086.CDS.404

117. L-proline transport via ABC system
   ATP [cytosol] + H2O [cytosol] + L-proline [extracellular space] => ADP [cytosol] + H+ [cytosol] + phosphate [cytosol] + L-proline [cytosol]
   Genes: (g.207086.CDS.1161 or g.207086.CDS.1929) or g.207086.CDS.1325

118. Putrescine-ABC transport, EC 3.6.3.31
   ATP [cytosol] + H2O [cytosol] + Putrescine [extracellular space] => ADP [cytosol] + H+ [cytosol] + phosphate [cytosol] + Putrescine [cytosol]
   Genes: unknown genes and (g.207086.CDS.891 or g.207086.CDS.1764 or g.207086.CDS.2030) and (g.207086.CDS.2949 or g.207086.CDS.1735 or g.207086.CDS.473) and (g.207086.CDS.1912 or g.207086.CDS.2892 or g.207086.CDS.223) and (g.207086.CDS.2754 or g.207086.CDS.757 or g.207086.CDS.1315) and unknown gene

119. Pyridoxamine transport via ECF transporter
   ATP [cytosol] + H2O [cytosol] + Pyridoxamine [extracellular space] => ADP [cytosol] + H+ [cytosol] + phosphate [cytosol] + Pyridoxamine [cytosol]

120. Pyridoxine transport via ECF transporter
   ATP [cytosol] + H2O [cytosol] + Pyridoxine [extracellular space] => ADP [cytosol] + H+ [cytosol] + phosphate [cytosol] + Pyridoxine [cytosol]

121. Pyridoxal transport via ECF transporter
   ATP [cytosol] + H2O [cytosol] + Pyridoxal [extracellular space] => ADP [cytosol] + H+ [cytosol] + phosphate [cytosol] + Pyridoxal [cytosol]

122. Ubiquinone-8 uptake via ABC transporter
   ATP [cytosol] + H2O [cytosol] + Ubiquinone-8 [extracellular space] => ADP [cytosol] + H+ [cytosol] + phosphate [cytosol] + Ubiquinone-8 [cytosol]

123. riboflavin transport in via proton symport reversible
   H+ [extracellular space] + Riboflavin [extracellular space] <=> H+ [cytosol] + Riboflavin [cytosol]
   Genes: g.207086.CDS.994

124. salicin transport via PEP:Pyr PTS
   Phosphoenolpyruvate [cytosol] + Salicin [extracellular space] => pyruvate [cytosol] + Salicin 6-phosphate [cytosol]
   Genes: g.207086.CDS.1181 and g.207086.CDS.662 and g.207086.CDS.2081 and g.207086.CDS.1181 and g.207086.CDS.1181

125. D sorbitol transport via PEPPyr PTS
   Phosphoenolpyruvate [cytosol] + D-glucitol [extracellular space] => pyruvate [cytosol] + D-Sorbitol 6-phosphate [cytosol]
   Genes: g.207086.CDS.2081 and unknown genes and g.207086.CDS.662 and unknown gene

126. L-serine reversible transport via proton symport
   H+ [extracellular space] + L-serine [extracellular space] <=> H+ [cytosol] + L-serine [cytosol]
   Genes: g.207086.CDS.1083 or g.207086.CDS.2817

127. Siroheme transport via ABC system
   ATP [cytosol] + H2O [cytosol] + Siroheme [extracellular space] => ADP [cytosol] + H+ [cytosol] + phosphate [cytosol] + Siroheme [cytosol]

128. sulfate transport in via proton symport
   H+ [extracellular space] + sulfate [extracellular space] <=> H+ [cytosol] + sulfate [cytosol]

129. spermidine transport via ABC system, EC 3.6.3.31
   ATP [cytosol] + H2O [cytosol] + Spermidine [extracellular space] => ADP [cytosol] + H+ [cytosol] + phosphate [cytosol] + Spermidine [cytosol]
   Genes: unknown gene and (g.207086.CDS.2892 or g.207086.CDS.1912 or g.207086.CDS.223) and (g.207086.CDS.2754 or g.207086.CDS.1315 or g.207086.CDS.757) and (g.207086.CDS.1735 or g.207086.CDS.2949 or g.207086.CDS.473) and (g.207086.CDS.1764 or g.207086.CDS.2030 or g.207086.CDS.891) and unknown genes

130. succinate transport via proton symport
   H+ [extracellular space] + Succinate [extracellular space] <=> H+ [cytosol] + Succinate [cytosol]

131. sucrose transport via PEP:Pyr PTS
   Phosphoenolpyruvate [cytosol] + Sucrose [extracellular space] => pyruvate [cytosol] + Sucrose 6-phosphate [cytosol]
   Genes: g.207086.CDS.2081 and unknown genes and g.207086.CDS.662

132. sulfoacetate transport via ABC system
   ATP [cytosol] + H2O [cytosol] + sulfoacetate [extracellular space] => ADP [cytosol] + H+ [cytosol] + phosphate [cytosol] + sulfoacetate [cytosol]
   Genes: (g.207086.CDS.2673 or g.207086.CDS.1628 or g.207086.CDS.1765) and (g.207086.CDS.2505 or g.207086.CDS.697 or g.207086.CDS.1439 or g.207086.CDS.1611) and (g.207086.CDS.1402 or g.207086.CDS.1038)

133. sulfate transport via ABC system, EC 3.6.3.25
   ATP [cytosol] + H2O [cytosol] + sulfate [extracellular space] => ADP [cytosol] + H+ [cytosol] + phosphate [cytosol] + sulfate [cytosol]
   Genes: g.207086.CDS.1908 and g.207086.CDS.1777 and g.207086.CDS.1476 and g.207086.CDS.1040

134. taurine transport via ABC system, EC 3.6.3.36
   ATP [cytosol] + H2O [cytosol] + Taurine [extracellular space] => ADP [cytosol] + H+ [cytosol] + phosphate [cytosol] + Taurine [cytosol]
   Genes: ((g.207086.CDS.2673 or g.207086.CDS.1765 or g.207086.CDS.1628) and (g.207086.CDS.1439 or g.207086.CDS.1611 or g.207086.CDS.2505 or g.207086.CDS.697) and (g.207086.CDS.1038 or g.207086.CDS.1402)) or (g.207086.CDS.337 or g.207086.CDS.2141) or (g.207086.CDS.2316 or g.207086.CDS.2195) or (g.207086.CDS.2020 or g.207086.CDS.1799) or (g.207086.CDS.2373 or g.207086.CDS.1939)

135. Thiamine Transport in via Proton Antiport
   H+ [cytosol] + Thiamin [extracellular space] <=> H+ [extracellular space] + Thiamin [cytosol]
   Genes: unknown gene

136. L-threonine reversible transport via proton symport
   H+ [extracellular space] + L-threonine [extracellular space] <=> H+ [cytosol] + L-threonine [cytosol]

137. trehalose transport via PEP:Pyr PTS, EC 2.7.1.69
   Phosphoenolpyruvate [cytosol] + Trehalose [extracellular space] => pyruvate [cytosol] + alpha,alpha-Trehalose 6-phosphate [cytosol]
   Genes: g.207086.CDS.662 and unknown genes and g.207086.CDS.2081

138. L-tryptophan reversible transport via proton symport
   H+ [extracellular space] + L-tryptophan [extracellular space] <=> H+ [cytosol] + L-tryptophan [cytosol]
   Genes: g.207086.CDS.2176

139. thiosulfate transport via ABC system, EC 3.6.3.25
   ATP [cytosol] + H2O [cytosol] + thiosulfate(2-) [extracellular space] => ADP [cytosol] + H+ [cytosol] + phosphate [cytosol] + thiosulfate(2-) [cytosol]
   Genes: g.207086.CDS.1777 or g.207086.CDS.1476

140. L-tyrosine reversible transport via proton symport
   H+ [extracellular space] + L-tyrosine [extracellular space] <=> H+ [cytosol] + L-tyrosine [cytosol]

141. uracil transport in via proton symport reversible
   H+ [extracellular space] + uracil [extracellular space] <=> H+ [cytosol] + uracil [cytosol]
   Genes: g.207086.CDS.625

142. L-valine reversible transport via proton symport
   H+ [extracellular space] + L-valine [extracellular space] <=> H+ [cytosol] + L-valine [cytosol]

143. D-Xylose Reversible Transport
   aldehydo-D-xylose [extracellular space] <=> aldehydo-D-xylose [cytosol]
   Genes: g.207086.CDS.1295 and unknown gene

144. zinc transport via ABC system, EC 3.6.3.5
   ATP [cytosol] + H2O [cytosol] + Zinc [extracellular space] => ADP [cytosol] + H+ [cytosol] + phosphate [cytosol] + Zinc [cytosol]
   Genes: g.207086.CDS.1949 and (g.207086.CDS.972 or g.207086.CDS.2657) and g.207086.CDS.1792

145. Major Facilitator (Mfs) Tcdb:2.A.18.6.3
   L-glutamate(1-) [extracellular space] + Sodium [extracellular space] => L-glutamate(1-) [cytosol] + Sodium [cytosol]
   Genes: (g.207086.CDS.2774 or g.207086.CDS.1386) or g.207086.CDS.2789

146. Major Facilitator(MFS) TCDB:2.A.1.14.6
   Chloride [extracellular space] <=> Chloride [cytosol]
   Genes: g.207086.CDS.2995

147. cobalt transport in/out via permease (no H+)
   Co2+ [cytosol] <=> Co2+ [extracellular space]
   Genes: g.207086.CDS.2604 or g.207086.CDS.2317

148. Cobalt transport via ABC system
   ATP [cytosol] + Co2+ [extracellular space] + H2O [cytosol] => ADP [cytosol] + Co2+ [cytosol] + H+ [cytosol] + phosphate [cytosol]

149. Copper transport via ABC system, EC 3.6.3.4
   ATP [cytosol] + Cu2+ [extracellular space] + H2O [cytosol] => ADP [cytosol] + Cu2+ [cytosol] + H+ [cytosol] + phosphate [cytosol]
   Genes: g.207086.CDS.2417 or g.207086.CDS.2260 or g.207086.CDS.2154

150. Copper export via ATPase, EC 3.6.3, 3.6.3.4
   ATP [cytosol] + Cu2+ [cytosol] + H2O [cytosol] => ADP [cytosol] + Cu2+ [extracellular space] + H+ [cytosol] + phosphate [cytosol]
   Genes: g.207086.CDS.2260 or g.207086.CDS.2417 or g.207086.CDS.2154

151. potassium transport via uniport reversible (facilitated diffusion)
   potassium [extracellular space] <=> potassium [cytosol]
   Genes: g.207086.CDS.2666

152. potassium proton antiporter irreversible
   H+ [extracellular space] + potassium [cytosol] => H+ [cytosol] + potassium [extracellular space]
   Genes: g.207086.CDS.1000 or g.207086.CDS.1579

153. magnesium transport via ABC system, EC 3.6.3.2
   ATP [cytosol] + H2O [cytosol] + magnesium [extracellular space] => ADP [cytosol] + H+ [cytosol] + magnesium [cytosol] + phosphate [cytosol]
   Genes: unknown gene

154. magnesium transport in/out via permease (no H+)
   magnesium [cytosol] <=> magnesium [extracellular space]
   Genes: g.207086.CDS.2317 or g.207086.CDS.2604

Genes: g.207086.CDS.2049, g.207086.CDS.662, g.207086.CDS.2081, g.207086.CDS.1691, g.207086.CDS.1067, g.207086.CDS.1840, g.207086.CDS.1660, g.207086.CDS.1342, g.207086.CDS.530, g.207086.CDS.1181, g.207086.CDS.2577, g.207086.CDS.2896, g.207086.CDS.2165, g.207086.CDS.1275, g.207086.CDS.1650, g.207086.CDS.2792, g.207086.CDS.2472, g.207086.CDS.178, g.207086.CDS.1402, g.207086.CDS.1038, g.207086.CDS.697, g.207086.CDS.2505, g.207086.CDS.1439, g.207086.CDS.1611, g.207086.CDS.2673, g.207086.CDS.1765, g.207086.CDS.1628, g.207086.CDS.2154, g.207086.CDS.2417, g.207086.CDS.2260, g.207086.CDS.2604, g.207086.CDS.2317, g.207086.CDS.1083, g.207086.CDS.2817, g.207086.CDS.1464, g.207086.CDS.1847, g.207086.CDS.1108, g.207086.CDS.1554, g.207086.CDS.1613, g.207086.CDS.326, g.207086.CDS.1844, g.207086.CDS.1593, g.207086.CDS.683, g.207086.CDS.1433, g.207086.CDS.2733, g.207086.CDS.2367, g.207086.CDS.921, g.207086.CDS.955, g.207086.CDS.254, g.207086.CDS.16, g.207086.CDS.368, g.207086.CDS.1386, g.207086.CDS.2774, g.207086.CDS.1929, g.207086.CDS.1161, g.207086.CDS.1325, g.207086.CDS.2706, g.207086.CDS.2025, g.207086.CDS.2407, g.207086.CDS.2237, g.207086.CDS.1856, g.207086.CDS.685, g.207086.CDS.1682, g.207086.CDS.1919, g.207086.CDS.1478, g.207086.CDS.2666, g.207086.CDS.1000, g.207086.CDS.1579, g.207086.CDS.2499, g.207086.CDS.1060, g.207086.CDS.843, g.207086.CDS.820, g.207086.CDS.2986, g.207086.CDS.1033, g.207086.CDS.2423, g.207086.CDS.1975, g.207086.CDS.2384, g.207086.CDS.1568, g.207086.CDS.1312, g.207086.CDS.2598, g.207086.CDS.2576, g.207086.CDS.1906, g.207086.CDS.1490, g.207086.CDS.1104, g.207086.CDS.2141, g.207086.CDS.337, g.207086.CDS.929, g.207086.CDS.98, g.207086.CDS.610, g.207086.CDS.770, g.207086.CDS.404, g.207086.CDS.891, g.207086.CDS.1764, g.207086.CDS.2030, g.207086.CDS.2949, g.207086.CDS.1735, g.207086.CDS.473, g.207086.CDS.1912, g.207086.CDS.2892, g.207086.CDS.223, g.207086.CDS.2754, g.207086.CDS.757, g.207086.CDS.1315, g.207086.CDS.994, g.207086.CDS.1908, g.207086.CDS.1777, g.207086.CDS.1476, g.207086.CDS.1040, g.207086.CDS.2316, g.207086.CDS.2195, g.207086.CDS.2020, g.207086.CDS.1799, g.207086.CDS.2373, g.207086.CDS.1939, g.207086.CDS.2176, g.207086.CDS.625, g.207086.CDS.1295, g.207086.CDS.1949, g.207086.CDS.972, g.207086.CDS.2657, g.207086.CDS.1792, g.207086.CDS.2789, g.207086.CDS.2995

Subsystem: Transport, extracellular